One subsystem of AGORA 1.03 Lactobacillus amylovorus GRL 1112, a genome-scale metabolic model of Lactobacillus amylovorus GRL 1112: 160 reactions and 118 genes.

- ATP + H2O → ADP + H+ + phosphate in the cytosol. Demand for ATP, Cytosolic, no gene assigned.
- → DNA replication in the cytosol. DNA replication, encoded by (g.3001.peg.2045 or g.3001.peg.269 or g.3001.peg.235) and g.3001.peg.575 and g.3001.peg.1931 and g.3001.peg.2002 and g.3001.peg.1722 and g.3001.peg.1071 and g.3001.peg.756 and g.3001.peg.450 and g.3001.peg.516 and g.3001.peg.439 and g.3001.peg.520 and g.3001.peg.651 and unknown gene and g.3001.peg.1693 and g.3001.peg.1449 and (g.3001.peg.818 or g.3001.peg.6) and g.3001.peg.557 and g.3001.peg.1974 and g.3001.peg.1729 and g.3001.peg.1465 and g.3001.peg.90 and g.3001.peg.1124 and g.3001.peg.751.
- → Protein biosynthesis in the cytosol. Protein biosynthesis, encoded by g.3001.peg.1270 and g.3001.peg.1426 and g.3001.peg.828 and g.3001.peg.55 and g.3001.peg.1929 and g.3001.peg.1607 and g.3001.peg.664 and g.3001.peg.1463 and g.3001.peg.1471 and g.3001.peg.1906 and g.3001.peg.1580 and unknown gene and g.3001.peg.1581 and g.3001.peg.1048 and g.3001.peg.1859 and g.3001.peg.1456 and g.3001.peg.1128 and g.3001.peg.1986 and g.3001.peg.1947 and g.3001.peg.1616 and g.3001.peg.1220 and g.3001.peg.1797 and g.3001.peg.1740 and g.3001.peg.74 and g.3001.peg.316 and g.3001.peg.1970 and g.3001.peg.1299 and g.3001.peg.1771 and (g.3001.peg.569 or g.3001.peg.232) and g.3001.peg.373 and g.3001.peg.1699 and g.3001.peg.1403 and g.3001.peg.1362 and g.3001.peg.1290 and g.3001.peg.61 and g.3001.peg.1321 and (g.3001.peg.1060 or g.3001.peg.1002) and g.3001.peg.1391 and g.3001.peg.1520 and g.3001.peg.1820 and g.3001.peg.1441 and g.3001.peg.1816 and g.3001.peg.1419 and g.3001.peg.1160 and g.3001.peg.292 and g.3001.peg.1697 and g.3001.peg.1254 and g.3001.peg.126 and g.3001.peg.492 and g.3001.peg.1757 and g.3001.peg.1430 and g.3001.peg.1361 and g.3001.peg.73 and g.3001.peg.2025 and g.3001.peg.1333 and g.3001.peg.879 and g.3001.peg.250 and g.3001.peg.1068 and g.3001.peg.2015 and g.3001.peg.1446 and (g.3001.peg.477 or g.3001.peg.1857) and g.3001.peg.1169 and g.3001.peg.1832 and g.3001.peg.537 and g.3001.peg.2001 and g.3001.peg.382 and g.3001.peg.2064 and g.3001.peg.1610 and g.3001.peg.1400 and g.3001.peg.1397 and g.3001.peg.1405 and g.3001.peg.523 and g.3001.peg.1766 and g.3001.peg.180 and g.3001.peg.1053 and g.3001.peg.733 and g.3001.peg.900.
- → RNA transcription in the cytosol. RNA transcription, encoded by g.3001.peg.1445 and g.3001.peg.1528 and (g.3001.peg.1353 or g.3001.peg.1627) and g.3001.peg.650 and g.3001.peg.108 and g.3001.peg.47 and g.3001.peg.1579 and g.3001.peg.1760 and g.3001.peg.2112 and g.3001.peg.1537 and g.3001.peg.287 and g.3001.peg.2086 and g.3001.peg.720.
Boundary reactions, cytosol, leaves the system: 2-(Hydroxymethyl)phenol; 5-Methylthio-D-ribose; glycolaldehyde; L-homocysteine.
Boundary reactions, cytosol, both ways: 4,5-dihydroxy-2,3-pentanedione; Produced biomass; Peptidoglycan polymer (n-1 subunits).
Boundary reactions, extracellular space, both ways: 1,2-Diacyl-sn-glycerol (dioctadecanoyl, n-C18:0); meso-2,6-Diaminoheptanedioate; 2-Demethylmenaquinone 8; 2-Oxobutanoate; L-dopa; 3-methyl-2-oxopentanoate; 4-Aminobenzoate; 4-hydroxybenzoate; 5-hydroxy-L-tryptophan; 5-Methyltetrahydrofolate; chenodeoxycholate; acetate; acetaldehyde; N-acetyl-D-glucosamine; Adenine; D-alanine; L-alanine; L-alanyl-L-aspartate; L-alanyl-L-glutamine; L-alanyl-L-glutamate; L-alanylglycine; L-alanyl-L-histidine; L-alanyl-L-leucine; L-alanyl-L-threonine; AMP; L-arabinose; Arbutin; L-argininium(1+); L-asparagine; L-aspartate(1-); calcium(2+); Cadmium; cellobiose; L-cysteinylglycine; Cholate; Chloride; carbon dioxide; Co2+; cytosine; Cu2+; L-cysteine; Cytidine; 2-deoxyadenosine; Dextrin; glycochenodeoxycholate; Deoxyguanosine; dopaminium(1+); ethanol; Fe2+; Fe3+; Folate; Formate; D-Fructose; D-Galactose; galactitol; D-Glucosamine; glycolaldehyde; glycocholate; D-glucose; L-glutamine; L-glutamate(1-); Glycine; Glycyl-L-asparagine; Glycyl-L-aspartate; Glycerol; Glycerol 3-phosphate; glycolate; Gly-Cys; Glycyl-L-glutamine; Glycyl-L-glutamate; Glycylleucine; Glycyl-L-methionine; Glycylphenylalanine; Glycylproline; Glycyl-L-tyrosine; Guanine; proton; Water; Hg2+; L-histidine; histamium; Hypoxanthine; L-isoleucine; potassium; (R)-lactate; (S)-lactate; L-leucine; L-lysinium(1+); Maltose; Maltohexaose; maltotriose; D-Mannose; mannotriose (beta-1,4); D-Methionine; L-methionine; L-methionyl-L-alanine; L-methionine-R-sulfoxide; L-Methionine Sulfoxide; magnesium; Mn2+; D-Mannitol; Menaquinone 8; Sodium; Nicotinate; Ammonium; O2; octadecanoate (n-C18:0); Ornithine; Lead; L-phenylalanine; Protoheme; hydrogenphosphate; (R)-Pantothenate; propionate; L-proline; Putrescine; Pyridoxamine; Pyridoxal; Pyridoxine; Ubiquinone-8; Riboflavin; Salicin; D-glucitol; D-serine; L-serine; Siroheme; sulfate; Spermidine; serotonin(1+); starch, structure 1 (1,6-{7[1,4-Glc], 4[1,4-Glc]}); starch, structure 2 (1,6-{2[1,4-Glc], [1,4-Glc]}); Stachyose; Succinate; Sucrose; Taurine; taurocholate; taurochenodeoxycholate; 5,6,7,8-Tetrahydrofolate; Thiamin; L-threonine; Thymidine; Trehalose; L-tryptophan; tryptaminium; tyraminium; L-tyrosine; uracil; L-valine; Zinc.

Genes: g.3001.peg.2045, g.3001.peg.269, g.3001.peg.235, g.3001.peg.575, g.3001.peg.1931, g.3001.peg.2002, g.3001.peg.1722, g.3001.peg.1071, g.3001.peg.756, g.3001.peg.450, g.3001.peg.516, g.3001.peg.439, g.3001.peg.520, g.3001.peg.651, g.3001.peg.1693, g.3001.peg.1449, g.3001.peg.818, g.3001.peg.6, g.3001.peg.557, g.3001.peg.1974, g.3001.peg.1729, g.3001.peg.1465, g.3001.peg.90, g.3001.peg.1124, g.3001.peg.751, g.3001.peg.1270, g.3001.peg.1426, g.3001.peg.828, g.3001.peg.55, g.3001.peg.1929, g.3001.peg.1607, g.3001.peg.664, g.3001.peg.1463, g.3001.peg.1471, g.3001.peg.1906, g.3001.peg.1580, g.3001.peg.1581, g.3001.peg.1048, g.3001.peg.1859, g.3001.peg.1456, g.3001.peg.1128, g.3001.peg.1986, g.3001.peg.1947, g.3001.peg.1616, g.3001.peg.1220, g.3001.peg.1797, g.3001.peg.1740, g.3001.peg.74, g.3001.peg.316, g.3001.peg.1970, g.3001.peg.1299, g.3001.peg.1771, g.3001.peg.569, g.3001.peg.232, g.3001.peg.373, g.3001.peg.1699, g.3001.peg.1403, g.3001.peg.1362, g.3001.peg.1290, g.3001.peg.61, g.3001.peg.1321, g.3001.peg.1060, g.3001.peg.1002, g.3001.peg.1391, g.3001.peg.1520, g.3001.peg.1820, g.3001.peg.1441, g.3001.peg.1816, g.3001.peg.1419, g.3001.peg.1160, g.3001.peg.292, g.3001.peg.1697, g.3001.peg.1254, g.3001.peg.126, g.3001.peg.492, g.3001.peg.1757, g.3001.peg.1430, g.3001.peg.1361, g.3001.peg.73, g.3001.peg.2025, g.3001.peg.1333, g.3001.peg.879, g.3001.peg.250, g.3001.peg.1068, g.3001.peg.2015, g.3001.peg.1446, g.3001.peg.477, g.3001.peg.1857, g.3001.peg.1169, g.3001.peg.1832, g.3001.peg.537, g.3001.peg.2001, g.3001.peg.382, g.3001.peg.2064, g.3001.peg.1610, g.3001.peg.1400, g.3001.peg.1397, g.3001.peg.1405, g.3001.peg.523, g.3001.peg.1766, g.3001.peg.180, g.3001.peg.1053, g.3001.peg.733, g.3001.peg.900, g.3001.peg.1445, g.3001.peg.1528, g.3001.peg.1353, g.3001.peg.1627, g.3001.peg.650, g.3001.peg.108, g.3001.peg.47, g.3001.peg.1579, g.3001.peg.1760, g.3001.peg.2112, g.3001.peg.1537, g.3001.peg.287, g.3001.peg.2086, g.3001.peg.720

Subsystem: Exchange/demand reaction